Beta-alanine metabolism in Staphylococcus aureus M1167
Subsystem of AGORA2 Staphylococcus aureus M1167, a genome-scale metabolic model of Staphylococcus aureus M1167, version 2.01. It holds 4 reactions and 3 genes.

1. Aminobutyraldehyde Dehydrogenase, EC 1.2.1.-, 1.2.1.19, 1.2.1.3
   4-Aminobutanal + Water + Nicotinamide adenine dinucleotide -> 4-Aminobutanoate + 2 proton + Nicotinamide adenine dinucleotide - reduced  (cytosol)
   Genes: U5W_RS13185 or U5W_RS14375
   Rhea 19108; KEGG R02549; MetaNetX MNXR95191

2. 4-Aminobutyraldehyde:nad[c]+ oxidoreductase, EC 1.2.1.3
   4-Aminobutanal + Water + Nicotinamide adenine dinucleotide phosphate <-> 4-Aminobutanoate + 2 proton + Nicotinamide adenine dinucleotide phosphate - reduced  (cytosol)
   Genes: U5W_RS13185 or U5W_RS14375
   MetaNetX MNXR14923

3. Aspartate 1-Decarboxylase, EC 4.1.1.11, 4.1.1.15
   L-aspartate + proton -> beta-alanine + Carbon dioxide  (cytosol)
   Genes: 1158471.3.2506.peg
   Rhea 19500; KEGG R00489; MetaNetX MNXR96077

4. Beta-Aminopropion Aldehyde:NAD+ Oxidoreductase
   beta-Aminopropion aldehyde + Water + Nicotinamide adenine dinucleotide -> beta-alanine + 2 proton + Nicotinamide adenine dinucleotide - reduced  (cytosol)
   Genes: U5W_RS13185 or U5W_RS14375
   MetaNetX MNXR95891